One subsystem of Path2Models BMID000000142340, a genome-scale metabolic model of Chlamydia trachomatis A/5291: 4 reactions and 3 genes.
The model assigns no subsystems; reactions are grouped by the KEGG pathway of their KEGG reaction, so a group may be only a fragment of its pathway. Arrows are two-way because the pipeline did not curate directions.

1. L-glutamine:D-fructose-6-phosphate isomerase (deaminating), EC 2.6.1.16
   L-glutamine zwitterion + beta-D-fructofuranose 6-phosphate(2-) <-> 2-ammonio-2-deoxy-D-glucopyranose 6-phosphate(1-) + L-glutamate  (intracellular)
   Genes: A5291_00879 or MetaCyc_GJU4_869_MONOMER
   KEGG R00768

2. L-Aspartate:2-oxoglutarate aminotransferase, EC 2.6.1.1
   oxaloacetate + L-glutamate <-> 2-oxoglutarate + L-aspartate(1-)  (intracellular)
   Genes: MetaCyc_GJU4_672_MONOMER
   KEGG R00355

3. IMP:L-aspartate ligase (GDP-forming), EC 6.3.4.4
   H(+) + IMP(2-) + L-aspartate(1-) + GTP <-> 2 H(+) + GDP(2-) + N(6)-(1,2-dicarboxylatoethyl)-AMP(4-) + phosphate  (intracellular)
   KEGG R01135

4. N6-(1,2-dicarboxyethyl)AMP AMP-lyase (fumarate-forming), EC 4.3.2.2
   AMP + fumarate(2-) <-> N(6)-(1,2-dicarboxylatoethyl)-AMP(4-)  (intracellular)
   KEGG R01083

Subsystem: Alanine, aspartate and glutamate metabolism